One subsystem of EL (cumbof/muODE), a genome-scale metabolic model of an organism or community that the file does not name: 41 reactions and 7 genes.

1. 2-phospho-D-glycerate hydro-lyase (phosphoenolpyruvate-forming), EC 4.2.1.11
   2-Phospho-D-glycerate <=> H2O + Phosphoenolpyruvate  (cytosol)
   Genes: CP001726_1_2790

2. ATP:pyruvate 2-O-phosphotransferase, EC 2.7.1.40
   H+ + ADP + Phosphoenolpyruvate => Pyruvate + ATP  (cytosol)
   Genes: CP001726_1_1113

3. GTP:pyruvate 2-O-phosphotransferase, EC 2.7.1.40
   H+ + Phosphoenolpyruvate + GDP => Pyruvate + GTP  (cytosol)
   Genes: CP001726_1_1113

4. CTP:pyruvate 2-O-phosphotransferase, EC 2.7.1.40
   H+ + Phosphoenolpyruvate + CDP => Pyruvate + CTP  (cytosol)
   Genes: CP001726_1_1113

5. CTP:D-fructose-6-phosphate 1-phosphotransferase, EC 2.7.1.11
   CTP + D-fructose-6-phosphate => H+ + CDP + D-fructose-1,6-bisphosphate  (cytosol)

6. D-Fructose-1,6-bisphosphate 1-phosphohydrolase, EC 3.1.3.11
   H2O + D-fructose-1,6-bisphosphate => Phosphate + D-fructose-6-phosphate  (cytosol)
   Genes: CP001726_1_1468

7. ATP:D-fructose-6-phosphate 1-phosphotransferase, EC 2.7.1.11
   ATP + D-fructose-6-phosphate => H+ + ADP + D-fructose-1,6-bisphosphate  (cytosol)

8. D-fructose-1,6-bisphosphate D-glyceraldehyde-3-phosphate-lyase (glycerone-phosphate-forming), EC 4.1.2.13
   D-fructose-1,6-bisphosphate <=> Glycerone-phosphate + Glyceraldehyde3-phosphate  (cytosol)

9. D-glyceraldehyde-3-phosphate aldose-ketose-isomerase, EC 5.3.1.1
   Glyceraldehyde3-phosphate <=> Glycerone-phosphate  (cytosol)
   Genes: CP001726_1_1774

10. Sedoheptulose 1,7-bisphosphate D-glyceraldehyde-3-phosphate-lyase, EC 4.1.2.13
   Sedoheptulose 1,7-bisphosphate <=> Glycerone-phosphate + D-Erythrose4-phosphate  (cytosol)

11. D-Fructose 1-phosphate D-glyceraldehyde-3-phosphate-lyase, EC 4.1.2.13
   D-fructose-1-phosphate <=> Glycerone-phosphate + D-Glyceraldehyde  (cytosol)

12. beta-D-fructose-1,6-bisphosphate D-glyceraldehyde-3-phosphate-lyase (glycerone-phosphate-forming), EC 4.1.2.13
   1,6-di-O-phosphonato-beta-D-fructofuranose <=> Glycerone-phosphate + Glyceraldehyde3-phosphate  (cytosol)

13. D-Glyceraldehyde-3-phosphate:NAD+ oxidoreductase(phosphorylating), EC 1.2.1.12
   Phosphate + NAD + Glyceraldehyde3-phosphate <=> H+ + NADH + 1,3-Bisphospho-D-glycerate  (cytosol)
   Genes: CP001726_1_1776

14. ATP:3-phospho-D-glycerate 1-phosphotransferase, EC 2.7.2.3
   ATP + 3-Phosphoglycerate <=> ADP + 1,3-Bisphospho-D-glycerate  (cytosol)
   Genes: CP001726_1_1775

15. UTP:D-fructose-6-phosphate 1-phosphotransferase, EC 2.7.1.11
   UTP + D-fructose-6-phosphate => H+ + UDP + D-fructose-1,6-bisphosphate  (cytosol)

16. ITP:D-fructose-6-phosphate 1-phosphotransferase, EC 2.7.1.11
   ITP + D-fructose-6-phosphate => H+ + IDP + D-fructose-1,6-bisphosphate  (cytosol)

17. ITP:pyruvate 2-O-phosphotransferase, EC 2.7.1.40
   H+ + Phosphoenolpyruvate + IDP => Pyruvate + ITP  (cytosol)
   Genes: CP001726_1_1113

18. ITP:Sedoheptulose 7-phosphate 1-phosphotransferase, EC 2.7.1.11
   ITP + Sedoheptulose7-phosphate => H+ + IDP + Sedoheptulose 1,7-bisphosphate  (cytosol)

19. ITP:D-Tagatose 6-phosphate 1-phosphotransferase, EC 2.7.1.11
   ITP + D-Tagatose 6-phosphate => H+ + IDP + D-Tagatose 1,6-biphosphate  (cytosol)

20. ITP:D-fructose-6-phosphate 1-phosphotransferase, EC 2.7.1.11
   ITP + 6-O-phosphonato-beta-D-fructofuranose => H+ + IDP + 1,6-di-O-phosphonato-beta-D-fructofuranose  (cytosol)

21. beta-D-Fructose 1,6-bisphosphate 1-phosphohydrolase, EC 3.1.3.11
   H2O + 1,6-di-O-phosphonato-beta-D-fructofuranose => Phosphate + 6-O-phosphonato-beta-D-fructofuranose  (cytosol)
   Genes: CP001726_1_1468

22. CTP:D-fructose-6-phosphate 1-phosphotransferase, EC 2.7.1.11
   CTP + 6-O-phosphonato-beta-D-fructofuranose => H+ + CDP + 1,6-di-O-phosphonato-beta-D-fructofuranose  (cytosol)

23. Fructose-bisphosphatase, EC 3.1.3.11
   H2O + 1,6-di-O-phosphonato-beta-D-fructofuranose => Phosphate + D-fructose-6-phosphate  (cytosol)
   Genes: CP001726_1_1468

24. D-glucose-6-phosphate aldose-ketose-isomerase, EC 5.3.1.9
   D-glucose-6-phosphate <=> D-fructose-6-phosphate  (cytosol)

25. beta-D-Glucose 6-phosphate ketol-isomerase, EC 5.3.1.9
   beta-D-Glucose 6-phosphate <=> D-fructose-6-phosphate  (cytosol)

26. UTP:D-fructose-6-phosphate 1-phosphotransferase, EC 2.7.1.11
   UTP + 6-O-phosphonato-beta-D-fructofuranose => H+ + UDP + 1,6-di-O-phosphonato-beta-D-fructofuranose  (cytosol)

27. alpha-D-Glucose 6-phosphate ketol-isomerase, EC 5.3.1.9
   6-O-phosphonato-alpha-D-glucopyranose <=> 6-O-phosphonato-beta-D-fructofuranose  (cytosol)

28. ATP:D-fructose-6-phosphate 1-phosphotransferase, EC 2.7.1.11
   ATP + 6-O-phosphonato-beta-D-fructofuranose => H+ + ADP + 1,6-di-O-phosphonato-beta-D-fructofuranose  (cytosol)

29. CTP:Sedoheptulose 7-phosphate 1-phosphotransferase, EC 2.7.1.11
   CTP + Sedoheptulose7-phosphate => H+ + CDP + Sedoheptulose 1,7-bisphosphate  (cytosol)

30. CTP:D-Tagatose 6-phosphate 1-phosphotransferase, EC 2.7.1.11
   CTP + D-Tagatose 6-phosphate => H+ + CDP + D-Tagatose 1,6-biphosphate  (cytosol)

31. UTP:pyruvate 2-O-phosphotransferase, EC 2.7.1.40
   H+ + UDP + Phosphoenolpyruvate => Pyruvate + UTP  (cytosol)
   Genes: CP001726_1_1113

32. UTP:Sedoheptulose 7-phosphate 1-phosphotransferase, EC 2.7.1.11
   UTP + Sedoheptulose7-phosphate => H+ + UDP + Sedoheptulose 1,7-bisphosphate  (cytosol)

33. UTP:D-Tagatose 6-phosphate 1-phosphotransferase, EC 2.7.1.11
   UTP + D-Tagatose 6-phosphate => H+ + UDP + D-Tagatose 1,6-biphosphate  (cytosol)

34. dATP:pyruvate 2-O-phosphotransferase, EC 2.7.1.40
   H+ + Phosphoenolpyruvate + dADP => Pyruvate + dATP  (cytosol)
   Genes: CP001726_1_1113

35. dGTP:pyruvate 2-O-phosphotransferase, EC 2.7.1.40
   H+ + Phosphoenolpyruvate + dGDP => Pyruvate + dGTP  (cytosol)
   Genes: CP001726_1_1113

36. NTP:pyruvate O2-phosphotransferase, EC 2.7.1.40
   H+ + Phosphoenolpyruvate + NDP => Pyruvate + NTP  (cytosol)
   Genes: CP001726_1_1113

37. 2-Phospho-D-glycerate 2,3-phosphomutase, EC 5.4.2.12
   2-Phospho-D-glycerate <=> 3-Phosphoglycerate  (cytosol)
   Genes: CP001726_1_1773

38. ATP:Sedoheptulose 7-phosphate 1-phosphotransferase, EC 2.7.1.11
   ATP + Sedoheptulose7-phosphate => H+ + ADP + Sedoheptulose 1,7-bisphosphate  (cytosol)

39. alpha-D-Glucose 6-phosphate ketol-isomerase, EC 5.3.1.9
   D-glucose-6-phosphate <=> beta-D-Glucose 6-phosphate  (cytosol)

40. ATP:D-tagatose-6-phosphate 1-phosphotransferase, EC 2.7.1.11
   ATP + D-Tagatose 6-phosphate => H+ + ADP + D-Tagatose 1,6-biphosphate  (cytosol)

41. 3-Phospho-D-erythronate hydro-lyase, EC 4.2.1.11
   3-Phospho-D-erythronate <=> H2O + Phosphoenol-4-deoxy-3-tetrulosonate  (cytosol)
   Genes: CP001726_1_2790

Genes: CP001726_1_1113, CP001726_1_2790, CP001726_1_1468, CP001726_1_1774, CP001726_1_1776, CP001726_1_1775, CP001726_1_1773

Subsystem: glycolysis I (from glucose 6-phosphate)